Path2Models BMID000000142277: D-Glutamine and D-glutamate metabolism
Organism: Lactococcus lactis subsp. cremoris UC509.9
6 reactions and 6 genes.
The model assigns no subsystems; reactions are grouped by the KEGG pathway of their KEGG reaction, so a group may be only a fragment of its pathway. Arrows are two-way because the pipeline did not curate directions.

1. UDP-N-acetylmuramoyl-L-alanine:D-glutamate ligase(ADP-forming) (MNXR5205_i), EC 6.3.2.9
   H(+) + ADP + phosphate + UDP-N-acetylmuramoyl-L-alanyl-D-glutamate(4-) <-> UDP-N-acetylmuramoyl-L-alaninate(3-) + ATP + D-glutamate  (intracellular)
   Genes: uc509_1536
   KEGG R02783

2. glutamate racemase (MNXR31606_i), EC 5.1.1.3
   L-glutamate <-> D-glutamate  (intracellular)
   Genes: uc509_1296
   KEGG R00260

3. UDP-N-acetylmuramate:L-alanine ligase (ADP-forming) (MNXR55986_i), EC 6.3.2.8
   H(+) + UDP-N-acetylmuramoyl-L-alaninate(3-) + ADP + phosphate <-> ATP + L-alanine zwitterion + UDP-N-acetyl-alpha-D-muramate  (intracellular)
   Genes: uc509_2013
   KEGG R03193

4. L-Glutamine amidohydrolase (MNXR32746_i), EC 1.4.1.13, 1.4.7.1, 3.5.1.2, 3.5.1.38, 4.3.3.6, 6.3.5.4, 6.3.5.5
   H2O + L-glutamine zwitterion <-> NH4(+) + L-glutamate  (intracellular)
   Genes: uc509_2179
   KEGG R00256

5. L-glutamate:NAD+ oxidoreductase (deaminating) (MNXR32818_i), EC 1.4.1.2, 1.4.1.3, 1.4.1.4
   H2O + NAD(+) + L-glutamate <-> H(+) + NADH(2-) + NH4(+) + 2-oxoglutarate  (intracellular)
   Genes: uc509_1300 or uc509_1301
   KEGG R00243

6. L-Glutamate:NADP+ oxidoreductase (deaminating) (MNXR33333_i), EC 1.4.1.13, 1.4.1.2, 1.4.1.3, 1.4.1.4
   H2O + NADP(+) + L-glutamate <-> H(+) + NH4(+) + 2-oxoglutarate + NADPH  (intracellular)
   Genes: uc509_1300 or uc509_1301
   KEGG R00248

Genes: uc509_2013, uc509_1536, uc509_1296, uc509_2179, uc509_1300, uc509_1301